blankName (saracardoso/Metabolic_Models): Glycosphingolipid biosynthesis-globo series
Organism: Homo sapiens
10 reactions and 13 genes.

1. MAR00806, EC 2.4.1.79
   globotriaosylceramide + UDP-N-acetyl-D-galactosamine → globoside + H+ + UDP  (lysosome)
   Genes: B3GALNT1 Closed in the default model.

2. MAR00801, EC 2.4.1.228
   LacCer pool + UDP-galactose → globotriaosylceramide + H+ + UDP  (cytosol)
   Genes: A4GALT Closed in the default model.

3. MAR00803, EC 3.2.1.22
   globotriaosylceramide + H2O → galactose + LacCer pool  (cytosol)
   Genes: GLA Closed in the default model.

4. MAR00805, EC 2.4.1.79
   globotriaosylceramide + UDP-N-acetyl-D-galactosamine → globoside + H+ + UDP  (cytosol)
   Genes: B3GALNT1 Closed in the default model.

5. MAR00807, EC 3.2.1.52
   globoside + H2O → globotriaosylceramide + N-acetylgalactosamine  (cytosol)
   Genes: HEXB or HEXD or HEXA

6. MAR00809, EC 2.4.1.-
   globoside + UDP-galactose → galactosylgloboside + H+ + UDP  (cytosol)
   Genes: B3GALT5 Closed in the default model.

7. MAR00812, EC 2.4.99.4
   CMP-N-acetylneuraminate + galactosylgloboside → CMP + monosialylgalactosylgloboside  (cytosol)
   Genes: ST3GAL1 or ST3GAL4 or ST3GAL2 Closed in the default model.

8. MAR00814, EC 2.4.99.8
   monosialylgalactosylgloboside + UDP-N-acetyl-D-galactosamine → H+ + UDP + V3(NeuAc)2-Gb5Cer  (cytosol)
   Genes: ST8SIA1 Closed in the default model.

9. MAR00810, EC 2.4.1.88
   globoside + UDP-N-acetyl-D-galactosamine → H+ + IV3GalNAca-Gb4Cer + UDP  (cytosol)
   Genes: GBGT1

10. MAR00811, EC 3.2.1.49
   H2O + IV3GalNAca-Gb4Cer → globoside + N-acetylgalactosamine  (cytosol)
   Genes: NAGA

Genes: A4GALT, GLA, B3GALNT1, HEXB, HEXD, HEXA, B3GALT5, GBGT1, NAGA, ST3GAL1, ST3GAL4, ST3GAL2, ST8SIA1